formaldehyde assimilation I (serine pathway) in an organism or community that the file does not name
Subsystem of 376_genome (pavan-kumar-s/community_modelling), a genome-scale metabolic model of an organism or community that the file does not name. It holds 12 reactions and 12 genes.

- NAD + L-Malate <=> H+ + NADH + Oxaloacetate in the cytosol. (S)-malate:NAD+ oxidoreductase (EC 1.1.1.37), encoded by NODE_10_160814_161731. KEGG R00342; MetaNetX MNXR101439.
- ATP + CoA + L-Malate => ADP + Phosphate + Malyl-CoA in the cytosol. (S)-Malate:CoA ligase (ADP-forming) (EC 6.2.1.9), encoded by NODE_3_88958_89812 and NODE_3_87794_88888. KEGG R01256; MetaNetX MNXR106887.
- NAD + Glycerate <=> H+ + NADH + Hydroxypyruvate in the cytosol. D-Glycerate:NAD+ 2-oxidoreductase (EC 1.1.1.81), encoded by NODE_1_681561_682436 or NODE_4_385251_386204. KEGG R01388; MetaNetX MNXR100325.
- NADP + Glycerate <=> H+ + NADPH + Hydroxypyruvate in the cytosol. D-Glycerate:NADP+ 2-oxidoreductase (EC 1.1.1.81), encoded by NODE_4_385251_386204. KEGG R01392; MetaNetX MNXR100336.
- H2O + DPG => 2 H+ + Phosphate + 3-Phosphoglycerate in the cytosol. 2,3-bisphospho-D-glycerate 2-phosphohydrolase (EC 5.4.2.11, 3.1.3.13), encoded by NODE_1_1560762_1560019 or NODE_10_25627_26361 or NODE_5_316134_316877.
- 2-Phospho-D-glycerate <=> 3-Phosphoglycerate in the cytosol. 2-Phospho-D-glycerate 2,3-phosphomutase (EC 5.4.2.12), encoded by NODE_1_924243_925754 or NODE_1_1560762_1560019 or NODE_10_25627_26361 or NODE_5_316134_316877. KEGG R01518; MetaNetX MNXR102547.
- 3-Phospho-D-erythronate <=> H2O + Phosphoenol-4-deoxy-3-tetrulosonate in the cytosol. 3-Phospho-D-erythronate hydro-lyase (EC 4.2.1.11), encoded by NODE_2_508370_509623. KEGG R04206; MetaNetX MNXR108733.
- ATP + Glycerate => H+ + ADP + 2-Phospho-D-glycerate in the cytosol. ATP:(R)-glycerate 2-phosphotransferase (EC 2.7.1.165), encoded by NODE_8_71038_72144. KEGG R08572; MetaNetX MNXR100329.
- 2-Phospho-D-glycerate <=> H2O + Phosphoenolpyruvate in the cytosol. 2-phospho-D-glycerate hydro-lyase (phosphoenolpyruvate-forming) (EC 4.2.1.11), encoded by NODE_2_508370_509623. KEGG R00658; MetaNetX MNXR97932.
- CO2 + H2O + Phosphoenolpyruvate => H+ + Phosphate + Oxaloacetate in the cytosol. phosphate:oxaloacetate carboxy-lyase (adding phosphate;phosphoenolpyruvate-forming) (EC 4.1.1.31), no gene assigned. KEGG R00345; MetaNetX MNXR103096.
- H2O + Glycine + 5-10-Methylenetetrahydrofolate <=> L-Serine + Tetrahydrofolate in the cytosol. 5,10-Methylenetetrahydrofolate:glycine hydroxymethyltransferase (EC 2.1.2.1), encoded by NODE_3_189656_190933. KEGG R00945; MetaNetX MNXR100142.
- L-Serine + H4MPT => H2O + Glycine + 5,10-Methylenetetrahydromethanopterin in the cytosol. 5,10-methylenetetrahydromethanopterin:glycine hydroxymethyltransferase (EC 2.1.2.1), encoded by NODE_3_189656_190933. Closed in the default model.